Purine catabolism in Escherichia coli P0304777 3
Subsystem of AGORA2 Escherichia coli P0304777 3, a genome-scale metabolic model of Escherichia coli P0304777 3, version 2.01. It holds 15 reactions and 17 genes.

reaction | equation | compartment | EC | gene rule | PMID
5aizc decarboxylase | 5-amino-1-(5-phospho-D-ribosyl)imidazole-4-carboxylate + H+ -> 5-amino-1-(5-phospho-D-ribosyl)imidazole + CO2 | cytosol | 4.1.1.21 | (ECP03047773_RS19830 and ECP03047773_RS19825) or ECP03047773_RS19830 or ECP03047773_RS19825 | -
Adenosine Deaminase | Adenosine + H2O + H+ -> Inosine + Ammonium | cytosol | 3.5.4.4 | ECP03047773_RS14335 | -
Purine-Nucleoside Phosphorylase (Inosine) | Inosine + phosphate <-> Hypoxanthine + alpha-D-Ribose 1-phosphate | cytosol | 2.4.2.1, 2.4.2.15 | ECP03047773_RS00125 or ECP03047773_RS10285 | -
Purine-Nucleoside Phosphorylase (Deoxyinosine) | Deoxyinosine + phosphate <-> 2-Deoxy-D-ribose 1-phosphate + Hypoxanthine | cytosol | 2.4.2.1, 2.4.2.4 | ECP03047773_RS00125 or ECP03047773_RS10285 | -
Purine-Nucleoside Phosphorylase (Deoxyadenosine) | 2-deoxyadenosine + phosphate <-> 2-Deoxy-D-ribose 1-phosphate + Adenine | cytosol | 2.4.2.1 | ECP03047773_RS00125 or ECP03047773_RS10285 | -
Purine-Nucleoside Phosphorylase (Deoxyguanosine) | Deoxyguanosine + phosphate <-> 2-Deoxy-D-ribose 1-phosphate + Guanine | cytosol | 2.4.2.1, 2.4.2.4 | ECP03047773_RS00125 or ECP03047773_RS10285 | -
Guanine Deaminase | Guanine + H2O + H+ -> Ammonium + Xanthine | cytosol | 3.5.4.3 | ECP03047773_RS07775 | -
Xanthine phosphoribosyltransferase, reversible | Diphosphate + Xanthosine 5-phosphate <-> 5-Phospho-alpha-D-ribose 1-diphosphate + Xanthine | cytosol | 2.4.2.22, 2.4.2.8 | ECP03047773_RS21605 or ECP03047773_RS21005 | -
Xanthine:NAD+ Oxidoreductase | H2O + NAD+ + Xanthine -> H+ + NADH + Urate | cytosol | 1.17.1.4 | ECP03047773_RS20895 or (ECP03047773_RS07860 and ECP03047773_RS07855 and ECP03047773_RS07850) | -
Purine-Nucleoside Phosphorylase (Guanosine) | Guanosine + phosphate <-> Guanine + alpha-D-Ribose 1-phosphate | cytosol | 2.4.2.1, 2.4.2.15 | ECP03047773_RS00125 or ECP03047773_RS10285 | -
adenosine hydrolase | Adenosine + H2O -> Adenine + D-ribose | cytosol | 3.2.2.8 | ECP03047773_RS22095 or ECP03047773_RS11650 | -
allantoinase | Allantoin + H2O -> allantoate + H+ | cytosol | 3.5.2.5 | ECP03047773_RS19880 | -
5-Nucleotidase (IMP) | H2O + IMP -> Inosine + phosphate | cytosol | 3.1.3.5, 3.1.3.99 | ECP03047773_RS20005 | -
ureidoglycolate dehydrogenase | NAD+ + (-)-Ureidoglycolate -> H+ + NADH + Oxalureate | cytosol | 1.1.1.154 | ECP03047773_RS19855 | -
(S)-urdglyc[c]:nad[c]P+ oxidoreductase | NADP+ + (-)-Ureidoglycolate <-> H+ + NADPH + Oxalureate | cytosol | 1.1.1.154 | ECP03047773_RS19855 | -

Genes: ECP03047773_RS19830, ECP03047773_RS19825, ECP03047773_RS14335, ECP03047773_RS22095, ECP03047773_RS11650, ECP03047773_RS19880, ECP03047773_RS07775, ECP03047773_RS20005, ECP03047773_RS00125, ECP03047773_RS10285, ECP03047773_RS19855, ECP03047773_RS21605, ECP03047773_RS21005, ECP03047773_RS20895, ECP03047773_RS07860, ECP03047773_RS07855, ECP03047773_RS07850